Pathway: Nitrogen cycle - Methanocaldococcus fervens
KEGG pathway mfe01310
Organism: Methanocaldococcus fervens (Prokaryotes > Archaea > Methanobacteriota > Methanocaldococcus)
The steps and any description are KEGG's general ones. This genome's genes are matched to them by orthology.
Class: Pathway map

## Reactions
  Nitrogen => Ammonia. 16 ATP + Nitrogen + 8 Reduced ferredoxin + 8 H+ + 16 H2O <=> 16 Orthophosphate + 16 ADP + 8 Oxidized ferredoxin + 2 Ammonia + Hydrogen (R05185, EC 1.18.6.1). Catalysed by nitrogenase iron protein NifH: Mefer_1138.
